Transport in Gardnerella vaginalis
Subsystem of 2702.92 (emmamglass/bacterialvaginosis_interactions), a genome-scale metabolic model of Gardnerella vaginalis. It holds 66 reactions.
The model file names no subsystems; reactions are grouped by the subsystem or pathway that their identifiers have in BiGG, VMH, KEGG or MetaCyc, so a group may be only a fragment of its pathway.

reaction | equation | compartment | EC | gene rule | PMID
Chloride/Proton Antiport | 2 Cl- [extracellular] + H+ [extracellular] ⇌ H+ [cytosol] + 2 Cl- [cytosol] | several | - | - | -
catechol transport via diffusion ( periplasm) | Catechol [extracellular] ⇌ Catechol [cytosol] | several | - | - | -
farnesyl diphosphate transport (mitochondrial) | Farnesyldiphosphate [extracellular] ⇌ Farnesyldiphosphate [cytosol] | several | - | - | -
Dicarboxylate/tricarboxylate carrier (oaa:cit) | Oxaloacetate [extracellular] + Citrate [extracellular] ⇌ Oxaloacetate [cytosol] + Citrate [cytosol] | several | - | - | -
malate/oxaloacetate shuttle | L-Malate [extracellular] + Oxaloacetate [extracellular] ⇌ Oxaloacetate [cytosol] + L-Malate [cytosol] | several | - | - | -
Fe (III) Reductase (methylmenaquinone 7: 2H per 2 e-) | 2 fe3 [extracellular] + methymenaquinol 7 [extracellular] ⇌ 2 Fe2+ [cytosol] + methylmenaquinone 7 [cytosol] + 2 H+ [cytosol] | several | - | - | -
Tetrathionate Reductase | Tetrathionate [extracellular] + methymenaquinol 7 [extracellular] ⇌ 2 H2S2O3 [cytosol] + methylmenaquinone 7 [cytosol] | several | - | - | -
Trithionate Reductase | Trithionate [extracellular] + Ubiquinol-8 [extracellular] ⇌ Sulfite [cytosol] + H2S2O3 [cytosol] + Ubiquinone-8 [cytosol] | several | - | - | -
sulfate transport exchange via proton symport | H+ [extracellular] + Sulfite [extracellular] ⇌ H+ [cytosol] + Sulfite [cytosol] | several | - | - | -
Sulfite Reductase (methylmenaquinone) | Sulfite [extracellular] + 3 methymenaquinol 7 [extracellular] ⇌ 3 H2O [cytosol] + H2S [cytosol] + 3 methylmenaquinone 7 [cytosol] | several | - | - | -
Co(III) Reductase: S. oneidensis | methymenaquinol 7 [extracellular] + 2 Co3+ [extracellular] ⇌ 2 H+ [cytosol] + 2 Co2+ [cytosol] + methylmenaquinone 7 [cytosol] | several | - | - | -
cobalt (Co+2) transport via diffusion (extracellular to periplasm) | Co2+ [extracellular] ⇌ Co2+ [cytosol] | several | - | - | -
Acyl-[acyl-carrier-protein] transporter, mitochondrial | Acetyl-ACP [extracellular] ⇌ Acetyl-ACP [cytosol] | several | - | - | -
Intracellular_FADH2_transport | FADH2 [extracellular] ⇌ FADH2 [cytosol] | several | - | - | -
5-Methyltetrahydrofolate mitochondrial transport via diffusion | 5-Methyltetrahydrofolate [extracellular] ⇌ 5-Methyltetrahydrofolate [cytosol] | several | - | - | -
TRANS-RXN0-478.cp | Selenate [extracellular] + H2O [extracellular] + ATP [cytosol] ⇌ ADP [cytosol] + Phosphate [cytosol] + H+ [cytosol] + Selenate [cytosol] | several | - | - | -
Trans-Rxnavi-26568.Ce | O2 [extracellular] ⇌ O2 [cytosol] | several | - | - | -
electrogenic potassium:proton antiport | K+ [extracellular] + 2 H+ [extracellular] ⇌ K+ [cytosol] + 2 H+ [cytosol] | several | - | - | -
3-Methyl-2-oxopentanoate transport, diffusion, mitochondrial | 3MOP [extracellular] ⇌ 3MOP [cytosol] | several | - | - | -
UDP-N-acetyl-D-glucosamine transport via diffusion (extracellular to periplasm) | UDP-N-acetylglucosamine [extracellular] ⇌ UDP-N-acetylglucosamine [cytosol] | several | - | - | -
fructoselysine transporter via diffusion (extracellular) | fructoselysine [extracellular] ⇌ fructoselysine [cytosol] | several | - | - | -
all-trans-Octaprenyl diphosphate | Farnesylfarnesylgeraniol [extracellular] ⇌ Farnesylfarnesylgeraniol [cytosol] | several | - | - | -
Transport of dethiobiotin, mitochondrial | Dethiobiotin [extracellular] ⇌ Dethiobiotin [cytosol] | several | - | - | -
dAMP transport via diffusion (extracellular to periplasm) | dAMP [extracellular] ⇌ dAMP [cytosol] | several | - | - | -
magnesium (Mg+2) transport in/out via proton antiport (periplasm) | Mg [extracellular] + 2 H+ [extracellular] ⇌ 2 H+ [cytosol] + Mg [cytosol] | several | - | - | -
calcium transport in/out via proton antiporter | Ca2+ [extracellular] + H+ [extracellular] ⇌ Ca2+ [cytosol] + H+ [cytosol] | several | 2.A.19.-.- | - | -
TRANS-RXN0-479.cp | Selenite [extracellular] + H2O [extracellular] + ATP [cytosol] ⇌ ADP [cytosol] + Phosphate [cytosol] + H+ [cytosol] + Selenite [cytosol] | several | - | - | -
Dipeptide transport (ala-his) | L-ala-L-his [extracellular] ⇌ L-ala-L-his [cytosol] | several | - | - | -
TRANS-RXN0-480.cp | Selenocysteine [extracellular] ⇌ Selenocysteine [cytosol] | several | - | - | -
Dipeptide transport (ala-leu) | L-ala-L-leu [extracellular] ⇌ L-ala-L-leu [cytosol] | several | - | - | -
Dipeptide transport (met-ala) | L-met-L-ala [extracellular] ⇌ L-met-L-ala [cytosol] | several | - | - | -
Acyl-[acyl-carrier-protein] transporter | hexadecanoyl-acp [extracellular] ⇌ hexadecanoyl-acp [cytosol] | several | - | - | -
L-Prolinylglycine transport via diffusion (extracellular to periplasm) | L-Prolinylglycine [extracellular] ⇌ L-Prolinylglycine [cytosol] | several | - | - | -
Trans-Rxnavi-26433.Ce.Brachyexp.Cpd0-1133_Cpd0-1133 | Celloheptaose [extracellular] ⇌ Celloheptaose [cytosol] | several | - | - | -
Mitochondrial thiamine pyrophosphate carrier 1 | TPP [extracellular] ⇌ TPP [cytosol] | several | - | - | -
3-methyl-2-oxobutanoate transport, diffusion, mitochondrial | 3-Methyl-2-oxobutanoate [extracellular] ⇌ 3-Methyl-2-oxobutanoate [cytosol] | several | - | - | -
LalaDgluMdapDala (pentapeptide) transport via diffusion (extracellular to periplasm) | L-alanine-D-glutamate-meso-2,6-diaminoheptanedioate-D-alanine [extracellular] ⇌ L-alanine-D-glutamate-meso-2,6-diaminoheptanedioate-D-alanine [cytosol] | several | - | - | -
manganese transport in via permease (no H+) | Mn2+ [extracellular] ⇌ Mn2+ [cytosol] | several | - | - | -
fatty acid peroxisomal transport via ABC system | Tetradecenoyl-CoA [extracellular] + H2O [extracellular] + ATP [cytosol] ⇌ ADP [cytosol] + Phosphate [cytosol] + H+ [cytosol] + Tetradecenoyl-CoA [cytosol] | several | - | - | -
fatty acid peroxisomal transport | tetracosanoate [extracellular] ⇌ tetracosanoate [cytosol] | several | - | - | -
sphinganine 1-phosphate endoplasmic reticular transport | Sphinganine 1-phosphate [extracellular] ⇌ Sphinganine 1-phosphate [cytosol] | several | - | - | -
squalene endoplamic reticular transport | Supraene [extracellular] ⇌ Supraene [cytosol] | several | - | - | -
Quinolinate reversible mitochondrial transport | Quinolinate [extracellular] ⇌ Quinolinate [cytosol] | several | - | - | -
D-alanyl-D-alanine (DalaDala) transport via diffusion (extracellular to periplasm) | Ala-Ala [extracellular] ⇌ Ala-Ala [cytosol] | several | - | - | -
Dipeptide transport (ala-gln) | L-ala-L-gln [extracellular] ⇌ L-ala-L-gln [cytosol] | several | - | - | -
- | Malonyl-CoA [extracellular] ⇌ Malonyl-CoA [cytosol] | several | - | - | -
Cotransport of L-alanine and H+ | 2 L-Alanine [extracellular] + 2 H+ [extracellular] ⇌ 2 L-Alanine [cytosol] + 2 H+ [cytosol] | several | - | - | -
Cotransport of L-serine and H+ | 2 L-Serine [extracellular] + 2 H+ [extracellular] ⇌ 2 L-Serine [cytosol] + 2 H+ [cytosol] | several | - | - | -
Ferric Iron Updtake (Oxidizing), Plasma Membrane | O2 [extracellular] + 4 H+ [extracellular] + 4 Fe2+ [extracellular] ⇌ 2 H2O [cytosol] + 4 fe3 [cytosol] | several | - | - | -
L-Lysine Transport Out Via Proton Antiport Reversible | L-Lysine [extracellular] + H+ [extracellular] ⇌ L-Lysine [cytosol] + H+ [cytosol] | several | - | - | -
Trans-Rxnbwi-115362.Ce.Maizeexp.Asn_Asn | L-Asparagine [extracellular] ⇌ L-Asparagine [cytosol] | several | - | - | -
ATP phosphohydrolase (polar-amino-acid-importing) | H2O [extracellular] + ATP [cytosol] + L-Tyrosine [extracellular] → ADP [cytosol] + Phosphate [cytosol] + H+ [cytosol] + L-Tyrosine [cytosol] | several | 3.6.3.21 | - | -
Cotransport of L-cysteine and H+ | 2 H+ [extracellular] + 2 L-Cysteine [extracellular] ⇌ 2 H+ [cytosol] + 2 L-Cysteine [cytosol] | several | - | - | -
D-Glucose Transport Via Pep:Pyr Pts | D-Glucose [extracellular] + Phosphoenolpyruvate [cytosol] → Pyruvate [cytosol] + D-glucose-6-phosphate [cytosol] | several | - | - | -
sodium independent glutamine/arginine exchange | L-Arginine [extracellular] + L-Glutamine [extracellular] ⇌ L-Arginine [cytosol] + L-Glutamine [cytosol] | several | - | - | -
Cotransport of L-glycine and H+ | 2 Glycine [extracellular] + 2 H+ [extracellular] ⇌ 2 Glycine [cytosol] + 2 H+ [cytosol] | several | - | - | -
Trans-Rxnbwi-115637.Ce.Maizeexp.Thr_Thr | H+ [extracellular] + L-Threonine [extracellular] ⇌ H+ [cytosol] + L-Threonine [cytosol] | several | - | - | -
Cotransport of L-leucine and H+ | 2 H+ [extracellular] + 2 L-Leucine [extracellular] ⇌ 2 H+ [cytosol] + 2 L-Leucine [cytosol] | several | - | - | -
L-Isoleucine Transport In Via Sodium Symport | L-Isoleucine [extracellular] + Na+ [extracellular] ⇌ L-Isoleucine [cytosol] + Na+ [cytosol] | several | - | - | -
Cotransport of L-phenylalanine and H+ | 2 L-Phenylalanine [extracellular] + 2 H+ [extracellular] ⇌ 2 L-Phenylalanine [cytosol] + 2 H+ [cytosol] | several | - | - | -
Cotransport of L-histidine and H+ | 2 H+ [extracellular] + 2 L-Histidine [extracellular] ⇌ 2 H+ [cytosol] + 2 L-Histidine [cytosol] | several | - | - | -
- | L-Glutamate [extracellular] + L-Proline [extracellular] ⇌ L-Glutamate [cytosol] + L-Proline [cytosol] | several | - | - | -
aspartate-glutamate peroxisomal shuttle | L-Glutamate [extracellular] + L-Aspartate [extracellular] ⇌ L-Glutamate [cytosol] + L-Aspartate [cytosol] | several | - | - | -
Trans-Rxnbwi-115637.Ce.Maizeexp.Val_Val | H+ [extracellular] + L-Valine [extracellular] ⇌ H+ [cytosol] + L-Valine [cytosol] | several | - | - | -
Nonpolar-Amino-Acid-Transporting Atpase | H2O [extracellular] + ATP [cytosol] + L-Tryptophan [extracellular] → ADP [cytosol] + Phosphate [cytosol] + L-Tryptophan [cytosol] + H+ [cytosol] | several | 3.6.3.22 | - | -
Cotransport of L-methionine and H+ | 2 L-Methionine [extracellular] + 2 H+ [extracellular] ⇌ 2 L-Methionine [cytosol] + 2 H+ [cytosol] | several | - | - | -